# De Novo Triacylglycerol Biosynthesis TG(i-20:0/16:0/i-17:0) (SMP0107396, PW108437)

Organism: Rattus norvegicus
Category: Metabolic

## Description
A triglyceride (TG, triacylglycerol, TAG, or triacylglyceride) is an ester derived from glycerol and three fatty acids. Triglycerides are the main constituents of body fat in humans and other animals, as well as vegetable fat. They are also present in the blood to enable the bidirectional transference of adipose fat and blood glucose from the liver, and are a major component of human skin oils (Wikipedia). De novo biosynthesis of triglycerides is also known as the phosphatidic acid pathway, and it is mainly associated with the liver and adipose tissue. All membrane-localized enzymes are coloured dark green in the image. First, dihydroxyacetone phosphate (or glycerone phosphate) from glycolysis is used by the cytosolic enzyme glycerol-3-phosphate dehydrogenase [NAD(+)] to synthesize sn-glycerol 3-phosphate. Second, the mitochondrial outer membrane enzyme glycerol-3-phosphate acyltransferase esterifies an acyl-group to the sn-1 position of sn-glycerol 3-phosphate to form 1-acyl-sn-glycerol 3-phosphate (lysophosphatidic acid or LPA). The next three steps are localized to the endoplasmic reticulum membrane. The enzyme 1-acyl-sn-glycerol-3-phosphate acyltransferase converts LPA into phosphatidic acid (1,2-diacyl-sn-glycerol 3-phosphate) by esterifying an acyl-group to the sn-2 position of the glycerol backbone. Next, magnesium-dependent phosphatidate phosphatase catalyzes the conversion of phosphatidic acid into diacylglycerol. Last, the enzyme diacylglycerol O-acyltransferase synthesizes triacylglycerol from diacylglycerol and a fatty acyl-CoA.

## Reactions and transport
1. NADH + Dihydroxyacetone phosphate + Hydrogen Ion => NAD + Glycerol 3-phosphate; catalyst: Glycerol-3-phosphate dehydrogenase [NAD(+)], cytoplasmic (Gpd1l)
2. Isoeicosanoyl-CoA + Glycerol 3-phosphate => Coenzyme A + LPA(i-20:0/0:0); catalyst: Glycerol-3-phosphate acyltransferase 2, mitochondrial (Gpat2)
3. Transport: LPA(i-20:0/0:0) [Mitochondrial Outer Membrane] => LPA(i-20:0/0:0) [Endoplasmic Reticulum Membrane]
4. LPA(i-20:0/0:0) + Palmityl-CoA => Coenzyme A + PA(i-20:0/16:0); catalyst: 1-acylglycerol-3-phosphate O-acyltransferase 1
5. PA(i-20:0/16:0) + Water => DG(i-20:0/16:0/0:0) + Phosphate; catalyst: Lipin 2
6. Isoheptadecanoyl-CoA + DG(i-20:0/16:0/0:0) => Coenzyme A + TG(i-20:0/16:0/i-17:0); catalyst: Diacylglycerol O-acyltransferase (Dgat1)

## Linked pathways
Glycolysis via Dihydroxyacetone phosphate

## Proteins
Glycerol-3-phosphate dehydrogenase [NAD(+)] (Gpd1l, D3ZAP9); Glycerol-3-phosphate acyltransferase 2, mitochondrial (Gpat2, D3ZI76); 1-acylglycerol-3-phosphate O-acyltransferase 1; Lipin 2; Diacylglycerol O-acyltransferase 1 (Dgat1, Q9ERM3)

## Metabolites
Coenzyme A; DG(i-20:0/16:0/0:0); Dihydroxyacetone phosphate; Glycerol 3-phosphate; Hydrogen Ion; Isoeicosanoyl-CoA; Isoheptadecanoyl-CoA; LPA(i-20:0/0:0); NAD; NADH; PA(i-20:0/16:0); Palmityl-CoA; Phosphate; TG(i-20:0/16:0/i-17:0); Water